Ubiquinone and other terpenoid-quinone biosynthesis in Staphylococcus aureus subsp. aureus COL
Subsystem of Staphylococcus aureus subsp. aureus COL (ModelSEED/ProjectNotebooks), a genome-scale metabolic model of Staphylococcus aureus subsp. aureus COL. It holds 17 reactions and 13 genes.
The model file names no subsystems; reactions are grouped by the subsystem or pathway that their identifiers have in BiGG, VMH, KEGG or MetaCyc, so a group may be only a fragment of its pathway.

1. chorismate pyruvate-lyase (4-hydroxybenzoate-forming), EC 4.1.3.40
   Chorismate => 4-Hydroxybenzoate + Pyruvate  (cytosol)
   Genes: GAP

2. Hydroxybenzoate octaprenyltransferase, EC 2.5.1.-, 2.5.1.39
   Farnesylfarnesylgeraniol + 4-Hydroxybenzoate => PPi + 3-Octaprenyl-4-hydroxybenzoate  (cytosol)
   Genes: INITIAL

3. Octaprenyl-hydroxybenzoate decarboxylase, EC 4.1.1.-
   H+ + 3-Octaprenyl-4-hydroxybenzoate => 2-Octaprenylphenol + CO2  (cytosol)
   Genes: INITIAL

4. rxn03394, EC 1.14.13.-
   NADPH + 2-Octaprenylphenol + H+ + O2 => 2-Octaprenyl-6-hydroxyphenol + NADP + H2O  (cytosol)
   Genes: GAP

5. 2-octaprenyl-6-hydroxyphenol methylase, EC 2.1.1.222
   S-Adenosyl-L-methionine + 2-Octaprenyl-6-hydroxyphenol <=> H+ + 2-Octaprenyl-6-methoxyphenol + S-Adenosyl-homocysteine  (cytosol)
   Genes: INITIAL

6. 3-demethylubiquinone-9 3-o-methyltransferase, EC 2.1.1.64
   S-Adenosyl-L-methionine + 2-Octaprenyl-3-methyl-5-hydroxy-6-methoxy-1,4-benzoquinone <=> Ubiquinone-8 + S-Adenosyl-homocysteine  (cytosol)
   Genes: GAP

7. L-Tyrosine:2-oxoglutarate aminotransferase, EC 2.6.1.1, 2.6.1.5, 2.6.1.57
   L-Tyrosine + 2-Oxoglutarate <=> L-Glutamate + p-hydroxyphenylpyruvate  (cytosol)
   Genes: peg_2186 and peg_270

8. Chorismate hydroxymutase, EC 5.4.4.2, 5.4.99.6
   Chorismate <=> Isochorismate  (cytosol)
   Genes: peg_1220

9. 2-succinyl-5-enolpyruvyl-6-hydroxy-3-cyclohexene-1-carboxylate, EC 2.2.1.9
   H+ + 2-Oxoglutarate + Isochorismate => CO2 + 2-Succinyl-5-enolpyruvyl-6-hydroxy-3-cyclohexene-1-carboxylate  (cytosol)
   Genes: peg_1221

10. 2-succinyl-6-hydroxy-2,4-cyclohexadiene-1-carboxylate synthase, EC 4.2.99.20
   2-Succinyl-5-enolpyruvyl-6-hydroxy-3-cyclohexene-1-carboxylate => SHCHC + Pyruvate  (cytosol)
   Genes: peg_1222

11. O-succinylbenzoate-CoA synthase, EC 4.2.1.113
   SHCHC => H2O + Succinylbenzoate  (cytosol)
   Genes: peg_507

12. O-Succinylbenzoate:CoA ligase (AMP-forming), EC 6.2.1.26
   H+ + CoA + ATP + Succinylbenzoate => PPi + Succinylbenzoyl-CoA + AMP  (cytosol)
   Genes: peg_508

13. rxn05024, EC 4.1.3.36
   H+ + Succinylbenzoyl-CoA => H2O + 1,4-Dihydroxy-2-naphthoyl-CoA  (cytosol)
   Genes: peg_1223

14. rxn03397, EC 2.1.1.201
   S-Adenosyl-L-methionine + 2-Octaprenyl-6-methoxy-1,4-benzoquinone => 2-Octaprenyl-3-methyl-6-methoxy-1,4-benzoquinone + H+ + S-Adenosyl-homocysteine  (cytosol)
   Genes: peg_1741 or peg_715

15. 2-Octaprenyl-3-methyl-6-methoxy-1,4-benzoquinone ,NADPH2:oxygen, EC 1.14.13.-
   NADPH + 2-Octaprenyl-3-methyl-6-methoxy-1,4-benzoquinone + O2 => 2-Octaprenyl-3-methyl-5-hydroxy-6-methoxy-1,4-benzoquinone + NADP + H2O  (cytosol)
   Genes: GAP

16. rxn04673, EC 2.5.1.-
   1-4-Dihydroxy-2-naphthoate + Phytyl diphosphate => PPi + Demethylphylloquinone + CO2 + H+  (cytosol)
   Genes: peg_1218

17. rxn04674, EC 2.1.1.163
   Demethylphylloquinone + S-Adenosyl-L-methionine => Vitamin K1 + H+ + S-Adenosyl-homocysteine  (cytosol)
   Genes: peg_1741 or peg_715